EMBL GEMs Corynebacterium variabile DSM 44702: Histidine metabolism
Organism: Corynebacterium variabile DSM 44702
11 reactions and 12 genes.
The model file names no subsystems; reactions are grouped by the subsystem or pathway that their identifiers have in BiGG, VMH, KEGG or MetaCyc, so a group may be only a fragment of its pathway.

- Allantoate + H2O ⇌ (-)-Ureidoglycolate + Urea in the cytosol. Allantoate amidinohydrolase  reversible (EC 3.5.3.4), encoded by alc.
- ATP + Alpha-D-Ribose 5-phosphate ⇌ AMP + H+ + 5-Phospho-alpha-D-ribose 1-diphosphate in the cytosol. Phosphoribosylpyrophosphate synthetase (EC 2.7.6.1), encoded by WP_014010524.1.
- ATP + 5-Phospho-alpha-D-ribose 1-diphosphate → Diphosphate + 1-(5-Phosphoribosyl)-ATP in the cytosol. ATP phosphoribosyltransferase (EC 2.4.2.17), encoded by hisG.
- H2O + 1-(5-Phosphoribosyl)-ATP → H+ + Diphosphate + 1-(5-Phosphoribosyl)-AMP in the cytosol. Phosphoribosyl-ATP pyrophosphatase (EC 3.6.1.31), encoded by CVA01_RS06510.
- H2O + 1-(5-Phosphoribosyl)-AMP → 1-(5-Phosphoribosyl)-5-[(5-phosphoribosylamino)methylideneamino]imidazole-4-carboxamide in the cytosol. Phosphoribosyl-AMP cyclohydrolase (EC 3.5.4.19), encoded by WP_041629950.1.
- 1-(5-Phosphoribosyl)-5-[(5-phosphoribosylamino)methylideneamino]imidazole-4-carboxamide ⇌ 5-[(5-phospho-1-deoxyribulos-1-ylamino)methylideneamino]-1-(5-phosphoribosyl)imidazole-4-carboxamide in the cytosol. 1-(5-phosphoribosyl)-5-[(5-phosphoribosylamino)methylideneamino)imidazole-4-carboxamide isomerase (EC 5.3.1.16), encoded by WP_014009747.1.
- L-Glutamine + 5-[(5-phospho-1-deoxyribulos-1-ylamino)methylideneamino]-1-(5-phosphoribosyl)imidazole-4-carboxamide → 5-Amino-1-(5-Phospho-D-ribosyl)imidazole-4-carboxamide + D-erythro-1-(Imidazol-4-yl)glycerol 3-phosphate + L-Glutamate + H+ in the cytosol. Imidazole-glycerol-3-phosphate synthase (EC 4.1.3.-), encoded by WP_014009749.1.
- D-erythro-1-(Imidazol-4-yl)glycerol 3-phosphate → H2O + 3-(Imidazol-4-yl)-2-oxopropyl phosphate in the cytosol. Imidazoleglycerol-phosphate dehydratase (EC 4.2.1.19), encoded by hisB.
- L-Glutamate + 3-(Imidazol-4-yl)-2-oxopropyl phosphate → 2-Oxoglutarate + L-Histidinol phosphate in the cytosol. Histidinol-phosphate transaminase (EC 2.6.1.9), encoded by WP_014009743.1 or WP_014011062.1.
- H2O + L-Histidinol phosphate → L-Histidinol + Phosphate in the cytosol. Histidinol-phosphatase (EC 3.1.3.15), encoded by WP_014009221.1.
- H2O + L-Histidinol + 2 NAD+ → 3 H+ + L-Histidine + 2 NADH in the cytosol. Histidinol dehydrogenase (EC 1.1.1.23), encoded by WP_014009742.1.

Genes: alc, hisG, WP_014009742.1, WP_014009221.1, WP_014009743.1, WP_014011062.1, WP_014009749.1, hisB, WP_041629950.1, CVA01_RS06510, WP_014009747.1, WP_014010524.1